Lysosome - Candidatus Arthromitus sp. SFB-mouse-Japan
KEGG pathway asf04142
Organism: Candidatus Arthromitus sp. SFB-mouse-Japan (Prokaryotes > Bacteria > Clostridia > Neoarthromitus)
Derived from the reference map by orthology, which does not show that the pathway is active here.
Class: Cellular Processes > Transport and catabolism

Lysosomes are membrane-delimited organelles in animal cells serving as the cell's main digestive compartment to which all sorts of macromolecules are delivered for degradation. They contain more than 40 hydrolases in an acidic environment (pH of about 5). After synthesis in the ER, lysosomal enzymes are decorated with mannose-6-phosphate residues, which are recognized by mannose-6-phosphate receptors in the trans-Golgi network. They are packaged into clathrin-coated vesicles and are transported to late endosomes. Substances for digestion are acquired by the lysosomes via a series of processes including endocytosis, phagocytosis, and autophagy.

## Genes
- SFBM_0066: alpha-N-acetylglucosaminidase family protein [K01205; EC 3.2.1.50]
- SFBM_0404: glycosylasparaginase [K01444; EC 3.5.1.26]
